One subsystem of C_acetobutylicum (DriesClose/Validation-PaRMMoSaHN), a genome-scale metabolic model of an organism or community that the file does not name: 63 reactions and 5 genes.

- H2O + NADP + 2,5-Dioxopentanoate <=> 2 H+ + 2-Oxoglutarate + NADPH in the cytosol. 2,5-dioxopentanoate:NADP+ 5-oxidoreductase (EC 1.2.1.26), encoded by BCPNCO_18690.
- H2O + NAD + Acetaldehyde => 2 H+ + NADH + Acetate in the cytosol. Acetaldehyde:NAD+ oxidoreductase (EC 1.2.1.3, 1.1.1.70), encoded by BCPNCO_18690.
- 2 H+ + NADH + beta-Alanine <=> H2O + NAD + 3-Aminopropanal in the cytosol. 3-aminopropanal:NAD+ oxidoreductase (EC 1.2.1.3, 1.1.1.70), encoded by BCPNCO_18690.
- ATP + CoA + Butyrate => PPi + H+ + AMP + Butyryl-CoA in the cytosol. Butanoate:CoA ligase (AMP-forming) (EC 6.2.1.3), no gene assigned.
- H+ + NADPH + (2E)-Hexadecenoyl-CoA => NADP + Palmitoyl-CoA in the cytosol. hexadecanoyl-CoA:NADP+ trans-2-oxidoreductase (EC 1.3.1.8), encoded by BCPNCO_13900 or BCPNCO_18240.
- ATP + CoA + Palmitate => PPi + H+ + AMP + Palmitoyl-CoA in the cytosol. Palmitate:CoA ligase (AMP-forming) (EC 6.2.1.3), no gene assigned.
- H2O + NAD + D-Glyceraldehyde => 2 H+ + NADH + Glycerate in the cytosol. D-Glyceraldehyde:NAD+ oxidoreductase (EC 1.2.1.3, 1.1.1.70), encoded by BCPNCO_18690.
- H2O + NADP + 4-Aminobutanal => 2 H+ + NADPH + GABA in the cytosol. 4-Aminobutyraldehyde:NAD+ oxidoreductase (EC 1.2.1.3, 1.1.1.70), encoded by BCPNCO_18690.
- H+ + NADPH + 2-trans-Hexadecenal => NADP + Hexadecanal in the cytosol. hexadecanal:NADP+ delta2-oxidoreductase (EC 1.3.1.27), encoded by BCPNCO_13700 or BCPNCO_15220.
- H2O + NAD + 4-Aminobutanal => 2 H+ + NADH + GABA in the cytosol. 4-aminobutanal:NAD+ 1-oxidoreductase (EC 1.2.1.3, 1.1.1.70), encoded by BCPNCO_18690.
- H2O + NAD + Indoleacetaldehyde <=> 2 H+ + NADH + Indoleacetate in the cytosol. Indole-3-acetaldehyde:NAD+ oxidoreductase (EC 1.2.1.3, 1.1.1.70), encoded by BCPNCO_18690.
- H2O + NAD + 2-Propyn-1-al <=> 2 H+ + NADH + Propynoate in the cytosol. 2-Propyn-1-al:NAD+ oxidoreductase (EC 1.2.1.3, 1.1.1.70), encoded by BCPNCO_18690.
- 2 H2O + NAD + Glucurone => 3 H+ + NADH + D-Glucarate in the cytosol. D-Glucuronolactone:NAD+ oxidoreductase (EC 1.2.1.3, 1.1.1.70), encoded by BCPNCO_18690.
- H2O + NAD + 4-Trimethylammoniobutanal <=> 2 H+ + NADH + gamma-butyrobetaine in the cytosol. 4-Trimethylammoniobutanal:NAD+ 1-oxidoreductase (EC 1.2.1.47), encoded by BCPNCO_18690.
- H2O + NAD + Protocatechuatealdehyde <=> 2 H+ + NADH + Homoprotocatechuate in the cytosol. 3,4-Dihydroxyphenylacetaldehyde:NAD+ oxidoreductase (EC 1.2.1.29), encoded by BCPNCO_18690.
- H+ + NADPH + (2E)-Octenoyl-CoA => NADP + Octanoyl-CoA in the cytosol. trans-Oct-2-enoyl-CoA reductase (EC 1.3.1.8), encoded by BCPNCO_13900 or BCPNCO_18240.
- H+ + NADPH + (2E)-Dodecenoyl-CoA => NADP + Lauroyl-CoA in the cytosol. trans-Dodec-2-enoyl-CoA reductase (EC 1.3.1.8), encoded by BCPNCO_13900 or BCPNCO_18240.
- H2O + NAD + 3-Oxo-2-methylpropanoate <=> 2 H+ + NADH + Methylmalonate in the cytosol. (S)-Methylmalonate semialdehyde:NAD+ oxidoreductase (EC 1.2.1.3, 1.1.1.70), encoded by BCPNCO_18690.
- H+ + NADPH + (2E)-Tetradecenoyl-CoA => NADP + Myristoyl-CoA in the cytosol. trans-Tetradec-2-enoyl-CoA reductase (EC 1.3.1.8), encoded by BCPNCO_13900 or BCPNCO_18240.
- H2O + NAD + Imidazole acetaldehyde <=> 2 H+ + NADH + 4-Imidazoleacetate in the cytosol. Imidazole acetaldehyde:NAD+ oxidoreductase (EC 1.2.1.3, 1.1.1.70), encoded by BCPNCO_18690.
- H2O + NAD + 3alpha,7alpha-Dihydroxy-5beta-cholestan-26-al <=> 2 H+ + NADH + 3alpha,7alpha-Dihydroxy-5beta-cholestanate in the cytosol. 3alpha,7alpha-Dihydroxy-5beta-cholestan-26-al:NAD+ oxidoreductase (EC 1.2.1.3, 1.1.1.70), encoded by BCPNCO_18690.
- H+ + NADPH + (2E)-Decenoyl-CoA => NADP + Decanoyl-CoA in the cytosol. trans-Dec-2-enoyl-CoA reductase (EC 1.3.1.8), encoded by BCPNCO_13900 or BCPNCO_18240.
- H2O + NAD + 3,4-Dihydroxymandelaldehyde <=> 2 H+ + NADH + Dihydroxymandelic acid in the cytosol. 3,4-Dihydroxymandelaldehyde:NAD+ oxidoreductase (EC 1.2.1.3, 1.1.1.70), encoded by BCPNCO_18690.
- H2O + NAD + 3-Methoxy-4-hydroxyphenylglycolaldehyde <=> 2 H+ + NADH + Vanillylmandelic acid in the cytosol. 3-Methoxy-4-hydroxyphenylglycolaldehyde:NAD+ oxidoreductase (EC 1.2.1.3, 1.1.1.70), encoded by BCPNCO_18690.
- H2O + NAD + 5-Hydroxyindoleacetaldehyde <=> 2 H+ + NADH + 5-Hydroxyindoleacetate in the cytosol. 5-Hydroxyindoleacetaldehyde:NAD+ oxidoreductase (EC 1.2.1.3, 1.1.1.70), encoded by BCPNCO_18690.
- H2O + NAD + N4-Acetylaminobutanal <=> 2 H+ + NADH + 4-Acetamidobutanoate in the cytosol. N4-Acetylaminobutanal:NAD+ oxidoreductase (EC 1.2.1.3, 1.1.1.70), encoded by BCPNCO_18690.
- H2O + NAD + 2-Chloroethanal <=> 2 H+ + NADH + Chloroacetic acid in the cytosol. Chloroacetaldehyde:NAD+ oxidoreductase (EC 1.2.1.3, 1.1.1.70), encoded by BCPNCO_18690.
- H2O + NAD + Perillaldehyde <=> 2 H+ + NADH + Perillic acid in the cytosol. Aldehyde:NAD+ oxidoreductase (EC 1.2.1.3, 1.1.1.70), encoded by BCPNCO_18690.
- H+ + NADPH + (2E)-Hexenoyl-CoA => NADP + Hexanoyl-CoA in the cytosol. trans-Hex-2-enoyl-CoA reductase (EC 1.3.1.8), encoded by BCPNCO_13900 or BCPNCO_18240.
- ATP + CoA + fa1 => PPi + AMP + fa1coa in the cytosol. FACOAL140(ISO) (EC 6.2.1.3), no gene assigned.
- ATP + CoA + fa4 => PPi + AMP + fa4coa in the cytosol. FACOAL150(anteiso) (EC 6.2.1.3), no gene assigned.
- ATP + CoA + fa3 => PPi + AMP + fa3coa in the cytosol. FACOAL150(ISO) (EC 6.2.1.3), no gene assigned.
- ATP + CoA + fa6 => PPi + AMP + fa6coa in the cytosol. FACOAL160(ISO) (EC 6.2.1.3), no gene assigned.
- ATP + CoA + fa12 => PPi + AMP + fa12coa in the cytosol. FACOAL170(anteiso) (EC 6.2.1.3), no gene assigned.
- ATP + CoA + fa11 => PPi + AMP + fa11coa in the cytosol. FACOAL170(ISO) (EC 6.2.1.3), no gene assigned.
- ATP + CoA + Myristic acid => PPi + H+ + AMP + Myristoyl-CoA in the cytosol. acyl-coenzyme A ligase (EC 6.2.1.3), no gene assigned.
- ATP [cytosol] + CoA [cytosol] + H+ [extracellular space] + Decanoate [extracellular space] => PPi [cytosol] + 2 H+ [cytosol] + AMP [cytosol] + Decanoyl-CoA [cytosol]. fatty-acid-CoA ligase (decanoate transport via vectoral Co-A coupling) (EC 6.2.1.3), no gene assigned.
- ATP [cytosol] + CoA [cytosol] + H+ [extracellular space] + ddca [extracellular space] => PPi [cytosol] + 2 H+ [cytosol] + AMP [cytosol] + Lauroyl-CoA [cytosol]. fatty-acid-CoA ligase (dodecanoate transport via vectoral Co-A coupling) (EC 6.2.1.3), no gene assigned.
- ATP [cytosol] + CoA [cytosol] + H+ [extracellular space] + Myristic acid [extracellular space] => PPi [cytosol] + 2 H+ [cytosol] + AMP [cytosol] + Myristoyl-CoA [cytosol]. fatty-acid-CoA ligase (tetradecanoate transport via vectoral Co-A coupling) (EC 6.2.1.3), no gene assigned.
- ATP [cytosol] + CoA [cytosol] + H+ [extracellular space] + tetradecenoate [extracellular space] => PPi [cytosol] + H+ [cytosol] + AMP [cytosol] + Tetradecenoyl-CoA [cytosol]. fatty-acid-CoA ligase (tetradecenoate transport via vectoral Co-A coupling) (EC 6.2.1.3), no gene assigned.
- ATP [cytosol] + CoA [cytosol] + H+ [extracellular space] + Palmitate [extracellular space] => PPi [cytosol] + 2 H+ [cytosol] + AMP [cytosol] + Palmitoyl-CoA [cytosol]. fatty-acid-CoA ligase (hexadecanoate transport via vectoral Co-A coupling) (EC 6.2.1.3), no gene assigned.
- ATP [cytosol] + CoA [cytosol] + H+ [extracellular space] + hexadecenoate [extracellular space] => PPi [cytosol] + H+ [cytosol] + AMP [cytosol] + Hexadecenoyl-CoA [cytosol]. fatty-acid-CoA ligase (hexadecenoate transport via vectoral Co-A coupling) (EC 6.2.1.3), no gene assigned.
- ATP [cytosol] + CoA [cytosol] + H+ [extracellular space] + ocdca [extracellular space] => PPi [cytosol] + 2 H+ [cytosol] + AMP [cytosol] + strcoa [cytosol]. fatty-acid-CoA ligase (octadecanoate transport via vectoral Co-A coupling) (EC 6.2.1.3), no gene assigned.
- ATP [cytosol] + CoA [cytosol] + H+ [extracellular space] + octadecenoate [extracellular space] => PPi [cytosol] + H+ [cytosol] + AMP [cytosol] + Octadecenoyl-CoA [cytosol]. fatty-acid-CoA ligase (octadecenoate transport via vectoral Co-A coupling) (EC 6.2.1.3), no gene assigned.
- ATP [cytosol] + CoA [cytosol] + H+ [extracellular space] + Hexanoate [extracellular space] => PPi [cytosol] + 2 H+ [cytosol] + AMP [cytosol] + Hexanoyl-CoA [cytosol]. fatty-acid-CoA ligase (hexanoate transport via vectoral Co-A coupling) (EC 6.2.1.3), no gene assigned.
- ATP [cytosol] + CoA [cytosol] + H+ [extracellular space] + octanoate [extracellular space] => PPi [cytosol] + 2 H+ [cytosol] + AMP [cytosol] + Octanoyl-CoA [cytosol]. fatty-acid-CoA ligase (octanoate transport via vectoral Co-A coupling) (EC 6.2.1.3), no gene assigned.
- ATP + CoA + octadecynoate => PPi + AMP + Octadecynoyl-CoA in the cytosol. fatty-acid--CoA ligase (octadecynoate) (EC 6.2.1.3), no gene assigned.
- ATP + CoA + ocdca => PPi + H+ + AMP + strcoa in the cytosol. acyl-coenzyme A ligase (EC 6.2.1.3), no gene assigned.
- ATP + CoA + ddca => PPi + H+ + AMP + Lauroyl-CoA in the cytosol. acyl-coenzyme A ligase (EC 6.2.1.3), no gene assigned.
- ATP + CoA + Decanoate => PPi + H+ + AMP + Decanoyl-CoA in the cytosol. fatty-acid--CoA ligase (decanoate), peroxisomal (EC 6.2.1.3), no gene assigned.
- H2O + NAD + octanal <=> 2 H+ + NADH + octanoate in the cytosol. 1-octanal dehydrogenase (NAD+) (EC 1.2.1.3, 1.1.1.70), encoded by BCPNCO_18690.
- ATP + CoA + octanoate => PPi + H+ + AMP + Octanoyl-CoA in the cytosol. octanoyl-CoA ligase (EC 6.2.1.3), no gene assigned.
- H2O + NAD + 1-Octanal <=> 2 H+ + NADH + octanoate in the cytosol. fatty aldehyde dehydrogenase (EC 1.2.1.3, 1.1.1.70), encoded by BCPNCO_18690.
- ATP + CoA + Fatty acid (Iso-C16:1) <=> PPi + H+ + AMP + Iso-C16:1 CoA in the cytosol. fatty-acid--CoA ligase (Iso-C16:1) (EC 6.2.1.3), no gene assigned.
- ATP + CoA + Fatty acid (Anteiso-C17:1) <=> PPi + H+ + AMP + Anteiso-C17:1 CoA in the cytosol. fatty-acid--CoA ligase (anteiso-C17:1) (EC 6.2.1.3), no gene assigned.
- ATP + CoA + Fatty acid (Iso-C17:1) <=> PPi + H+ + AMP + Iso-C17:1 CoA in the cytosol. fatty-acid--CoA ligase (Iso-C17:1) (EC 6.2.1.3), no gene assigned.
- ATP + CoA + fa1 => PPi + AMP + Iso-C14:0 CoA in the cytosol. fatty-acid--CoA ligase (Iso-C14:0) (EC 6.2.1.3), no gene assigned.
- ATP + CoA + fa4 => PPi + AMP + Anteiso-C15:0 CoA in the cytosol. fatty-acid--CoA ligase (anteiso-C15:0) (EC 6.2.1.3), no gene assigned.
- ATP + CoA + fa3 => PPi + AMP + Iso-C15:0 CoA in the cytosol. fatty-acid--CoA ligase (Iso-C15:0) (EC 6.2.1.3), no gene assigned.
- ATP + CoA + fa6 => PPi + AMP + Iso-C16:0 CoA in the cytosol. fatty-acid--CoA ligase (Iso-C16:0) (EC 6.2.1.3), no gene assigned.
- ATP + CoA + fa11 => PPi + AMP + Iso-C17:0 CoA in the cytosol. fatty-acid--CoA ligase (Iso-C17:0) (EC 6.2.1.3), no gene assigned.
- ATP + CoA + Oleate => PPi + H+ + AMP + cis-octadec-9-enoyl-coa in the cytosol. acyl coa transferase (c18:1(c9)) (EC 6.2.1.3), no gene assigned.
- H2O + NAD + 3-Butyn-1-al <=> 2 H+ + NADH + 3-Butynoate in the cytosol. 3-Butyn-1-al:NAD+ oxidoreductase (EC 1.2.1.3, 1.1.1.70), encoded by BCPNCO_18690.

Genes: BCPNCO_18690, BCPNCO_13900, BCPNCO_18240, BCPNCO_13700, BCPNCO_15220

Subsystem: sphingosine and sphingosine-1-phosphate metabolism